One subsystem of Lactobacillus helveticus ATCC 10386 (Tjmoutinho/Lactobacillus), a genome-scale metabolic model of Lactobacillus helveticus: 3 reactions and 2 genes.
The model file names no subsystems; reactions are grouped by the subsystem or pathway that their identifiers have in BiGG, VMH, KEGG or MetaCyc, so a group may be only a fragment of its pathway.

- H2O + NADP + 5-(2'-Formylethyl)-4,6-dihydroxypicolinate <=> NADPH + 2 H+ + 5-(2'-Carboxyethyl)-4,6-dihydroxypicolinate in the cytosol. rxn03366 (EC 1.2.1.-), encoded by 1587_._20_._peg_._862.
- H2O + NAD + 5-(2'-Formylethyl)-4,6-dihydroxypicolinate <=> NADH + 2 H+ + 5-(2'-Carboxyethyl)-4,6-dihydroxypicolinate in the cytosol. rxn03365 (EC 1.2.1.-), encoded by 1587_._20_._peg_._862.
- H2O + Indole-3-acetamide => NH3 + Indoleacetate in the cytosol. Indole-3-acetamide amidohydrolase (EC 3.5.1.4), encoded by 1587_._20_._peg_._535.

Subsystem: Tryptophan metabolism